382_genome (pavan-kumar-s/community_modelling): pentose phosphate pathway (oxidative branch) I
Organism: an organism or community that the file does not name
6 reactions and 3 genes.

- NADP + D-glucose-6-phosphate ⇌ H+ + NADPH + 6-phospho-D-glucono-1-5-lactone in the cytosol. D-glucose-6-phosphate:NADP+ 1-oxidoreductase (EC 1.1.1.49), encoded by NODE_1_416621_415185.
- H2O + 6-phospho-D-glucono-1-5-lactone → H+ + 6-Phospho-D-gluconate in the cytosol. 6-Phospho-D-glucono-1,5-lactone lactonohydrolase (EC 3.1.1.31), encoded by NODE_3_16836_17822.
- NADP + 6-Phospho-D-gluconate → CO2 + NADPH + D-Ribulose5-phosphate in the cytosol. 6-Phospho-D-gluconate:NADP+ 2-oxidoreductase (decarboxylating) (EC 1.1.1.44), encoded by NODE_1_637961_636561.
- NAD + 6-Phospho-D-gluconate → CO2 + NADH + D-Ribulose5-phosphate in the cytosol. rxn11040 (EC 1.1.1.44), encoded by NODE_1_637961_636561.
- NADP + beta-D-Glucose 6-phosphate ⇌ H+ + NADPH + 6-phospho-D-glucono-1-5-lactone in the cytosol. beta-D-Glucose-6-phosphate:NADP+ 1-oxoreductase (EC 1.1.1.49), encoded by NODE_1_416621_415185.
- NADP + 6-O-phosphonato-alpha-D-glucopyranose ⇌ H+ + NADPH + 6-phospho-D-glucono-1-5-lactone in the cytosol. D-glucose-6-phosphate:NADP+ 1-oxidoreductase (EC 1.1.1.49), encoded by NODE_1_416621_415185.